Cardiolipin Biosynthesis CL(i-13:0/a-13:0/i-21:0/i-12:0)[rac] (SMP0542639)

Organism: Bos taurus
Category: Metabolite Pathway / Metabolic
Propagated by homology from SMP0357758

Description
Cardiolipin (CL) is an important component of the inner mitochondrial membrane where it constitutes about 20% of the total lipid composition. It is essential for the optimal function of numerous enzymes that are involved in mitochondrial energy metabolism (Wikipedia). Cardiolipin biosynthesis occurs mainly in the mitochondria, but there also exists an alternative synthesis route for CDP-diacylglycerol that takes place in the endoplasmic reticulum. This second route may supplement this pathway. All membrane-localized enzymes are coloured dark green in the image. First, dihydroxyacetone phosphate (or glycerone phosphate) from glycolysis is used by the cytosolic enzyme glycerol-3-phosphate dehydrogenase [NAD(+)] to synthesize sn-glycerol 3-phosphate. Second, the mitochondrial outer membrane enzyme glycerol-3-phosphate acyltransferase esterifies an acyl-group to the sn-1 position of sn-glycerol 3-phosphate to form 1-acyl-sn-glycerol 3-phosphate (lysophosphatidic acid or LPA). Third, the enzyme 1-acyl-sn-glycerol-3-phosphate acyltransferase converts LPA into phosphatidic acid (PA or 1,2-diacyl-sn-glycerol 3-phosphate) by esterifying an acyl-group to the sn-2 position of the glycerol backbone. PA is then transferred to the inner mitochondrial membrane to continue cardiolipin synthesis. Fourth, magnesium-dependent phosphatidate cytidylyltransferase catalyzes the conversion of PA into CDP-diacylglycerol. Fifth, CDP-diacylglycerol--glycerol-3-phosphate 3-phosphatidyltransferase synthesizes phosphatidylglycerophosphate (PGP). Sixth, phosphatidylglycerophosphatase and protein-tyrosine phosphatase dephosphorylates PGP to form phosphatidylglycerol (PG). Last, cardiolipin synthase catalyzes the synthesis of cardiolipin by transferring a phosphatidyl group from a second CDP-diacylglycerol to PG. It requires a divalent metal cation cofactor.

Reactions among these elements
1. Dihydroxyacetone phosphate + NADH => Glycerol 3-phosphate + NAD; catalysed by Glycerol-3-phosphate dehydrogenase [NAD(+)], cytoplasmic (GPD1)
2. Isotridecanoyl-CoA + Glycerol 3-phosphate => Coenzyme A + LysoPA(i-13:0/0:0); catalysed by Glycerol-3-phosphate acyltransferase
3. LysoPA(i-13:0/0:0) + Anteisotridecanoyl-CoA => PA(i-13:0/a-13:0) + Coenzyme A; catalysed by 1-Acyl-sn-glycerol-3-phosphate acyltransferase epsilon
4. Cytidine triphosphate + PA(i-13:0/a-13:0) => Pyrophosphate + CDP-DG(i-13:0/a-13:0); catalysed by Phosphatidate cytidylyltransferase 2
5. CDP-DG(i-13:0/a-13:0) + Glycerol 3-phosphate => PGP(i-13:0/a-13:0) + Cytidine monophosphate; catalysed by CDP-diacylglycerol--glycerol-3-phosphate 3-phosphatidyltransferase, mitochondrial

Proteins
Glycerol-3-phosphate dehydrogenase [NAD(+)], cytoplasmic (GPD1, Q5EA88); Glycerol-3-phosphate dehydrogenase [NAD(+)], cytoplasmic (GPD1, Q2HJE6); Phosphatidate cytidylyltransferase 2 (CDS2, A0JNC1); CDP-diacylglycerol--glycerol-3-phosphate 3-phosphatidyltransferase, mitochondrial (PGS1, Q2KJ28); Glycerol-3-phosphate acyltransferase; 1-Acyl-sn-glycerol-3-phosphate acyltransferase epsilon; Phosphatidylglycerophosphatase and protein-tyrosine phosphatase 1; Cardiolipin synthase

Genes in the diagram
GPAM, AGPAT4, PTPMT1, CRLS1

Metabolites
Anteisotridecanoyl-CoA; CDP-DG(i-13:0/a-13:0); CDP-DG(i-21:0/i-12:0); Coenzyme A; Cytidine monophosphate; Cytidine triphosphate; Dihydroxyacetone phosphate; Glycerol 3-phosphate; Hydrogen Ion; Isotridecanoyl-CoA; LysoPA(i-13:0/0:0); NAD; NADH; PA(i-13:0/a-13:0); PG(16:0/16:0); PGP(i-13:0/a-13:0); Phosphate; Pyrophosphate; Water

References
PMID 16305752, PMID 16276094, PMID 19393038